One subsystem of 632.0 (lanl/friendlyNets), a genome-scale metabolic model of Yersinia pestis: 4 reactions and 7 genes.
The model file names no subsystems; reactions are grouped by the subsystem or pathway that their identifiers have in BiGG, VMH, KEGG or MetaCyc, so a group may be only a fragment of its pathway.

- HCN + H2S2O3 ⇌ Thiocyanate + H+ + Sulfite in the cytosol. thiosulfate:cyanide sulfurtranserase (EC 2.8.1.1), encoded by AJJ38194.1.
- 3 H2O + 3 NADP + H2S ⇌ 3 NADPH + 3 H+ + Sulfite in the cytosol. hydrogen-sulfide:NADP+ oxidoreductase (EC 1.8.1.2, 1.8.2.2), encoded by AJJ39107.1 and AJJ41337.1.
- 3-phosphoadenylylsulfate + trdrd → Adenosine 3-5-bisphosphate + H+ + Sulfite + trdox in the cytosol. adenosine 3',5'-bisphosphate,sulfite:oxidized-thioredoxin oxidoreductase (3'-phosphoadenosine-5'-phosphosulfate -forming) (EC 1.8.4.8), encoded by AJJ41108.1 or AJJ41441.1 or AJJ40532.1.
- methanesulfonate + O2 + FMNH2 → Formaldehyde + H2O + FMN + H+ + Sulfite in the cytosol. FMNH2-dependent monooxygenase (methanesulfonate) (EC 1.14.14.34), encoded by AJJ42118.1.

Subsystem: Sulfur metabolism